Squalene and cholesterol synthesis in Latilactobacillus curvatus
Subsystem of Latilactobacillus_curvatus_ELA214061_testmultiplegenomes (TheMEMOLab/SalmonMicrobialGenomeAtlas_SMGA), a genome-scale metabolic model of Latilactobacillus curvatus. It holds 5 reactions and 5 genes.

reaction | equation | compartment | EC | gene rule | PMID
HMGCOAS: Hydroxymethylglutaryl CoA synthase | CoA + H+ + Hydroxymethylglutaryl-CoA <-> Acetoacetyl-CoA + Acetyl-CoA + H2O | cytosol | 2.3.3.10 | Latilactobacillus_curvatus_ELA214061__testmultiplegenomes.RAST.CDS.1355 | -
MEVK1c: Mevalonate Kinase (ATP) Cytosol | ATP + (R)-mevalonate -> (R)-5-phosphonatomevalonate(3-) + ADP + H+ | cytosol | - | Latilactobacillus_curvatus_ELA214061__testmultiplegenomes.RAST.CDS.1134 | -
PMEVKc: Phosphomevalonate Kinase, Cytosol | (R)-5-phosphonatomevalonate(3-) + ATP -> (R)-5-Diphosphomevalonate + ADP | cytosol | - | Latilactobacillus_curvatus_ELA214061__testmultiplegenomes.RAST.CDS.1136 | -
DPMVDc: Diphosphomevalonate Decarboxylase, Cytosol | (R)-5-Diphosphomevalonate + ATP -> ADP + CO2 + Isopentenyl diphosphate + phosphate | cytosol | - | Latilactobacillus_curvatus_ELA214061__testmultiplegenomes.RAST.CDS.1135 | -
IPDDI: Isopentenyl-Diphosphate D-Isomerase | Isopentenyl diphosphate <-> Dimethylallyl diphosphate | cytosol | 5.3.3.2 | Latilactobacillus_curvatus_ELA214061__testmultiplegenomes.RAST.CDS.1137 | -

Genes: Latilactobacillus_curvatus_ELA214061__testmultiplegenomes.RAST.CDS.1135, Latilactobacillus_curvatus_ELA214061__testmultiplegenomes.RAST.CDS.1355, Latilactobacillus_curvatus_ELA214061__testmultiplegenomes.RAST.CDS.1137, Latilactobacillus_curvatus_ELA214061__testmultiplegenomes.RAST.CDS.1134, Latilactobacillus_curvatus_ELA214061__testmultiplegenomes.RAST.CDS.1136